Purine metabolism in Clostridium botulinum (strain Alaska E43 / Type E3)
Subsystem of Path2Models BMID000000141657, a genome-scale metabolic model of Clostridium botulinum (strain Alaska E43 / Type E3). It holds 102 reactions and 124 genes.
The model assigns no subsystems; reactions are grouped by the KEGG pathway of their KEGG reaction, so a group may be only a fragment of its pathway. Arrows are two-way because the pipeline did not curate directions.

reaction | equation | compartment | EC | gene rule | PMID
MNXR4545_i: ATP:pyruvate 2-O-phosphotransferase | pyruvate + ATP ⇌ H(+) + ADP + phosphoenolpyruvate | intracellular | 2.7.1.40 | CLH_0542 or CLH_2569 or CLH_3086 or CLH_0927 or MetaCyc_GHKO_538_MONOMER or MetaCyc_GHKO_2561_MONOMER or MetaCyc_GHKO_3077_MONOMER | -
MNXR59149_i: GTP:pyruvate 2-O-phosphotransferase | H(+) + pyruvate + GTP ⇌ H(+) + GDP(2-) + phosphoenolpyruvate | intracellular | 2.7.1.40 | CLH_0542 or CLH_2569 or CLH_3086 or CLH_0927 | -
MNXR55888_i: 2'-Deoxyguanosine 5'-diphosphate:oxidized-thioredoxin 2'-oxidoreductase | thioredoxin + GDP(2-) ⇌ thioredoxin disulfide + H2O + dGDP | intracellular | 1.17.4.1 | CLH_0284 or CLH_0285 | -
MNXR55214_i: ATP:dGMP phosphotransferase | dGDP + ADP ⇌ ATP + dGMP(2-) | intracellular | 2.7.4.12, 2.7.4.8 | CLH_1162 | -
MNXR3881_i: 2'-Deoxyguanosine 5'-monophosphate phosphohydrolase | H2O + dGMP(2-) ⇌ 2'-deoxyguanosine + phosphate | intracellular | 3.1.3.2, 3.1.3.31, 3.1.3.5, 3.1.3.6, 3.6.1.11 | CLH_2744 | -
MNXR4525_i: Deoxyguanosine:orthophosphate ribosyltransferase | guanine + 2-deoxy-alpha-D-ribose 1-phosphate(2-) ⇌ 2'-deoxyguanosine + phosphate | intracellular | 2.4.2.1, 2.4.2.4 | CLH_1498 or CLH_1894 or CLH_2721 or MetaCyc_GHKO_2222_MONOMER | -
MNXR3905_i: dGTP triphosphohydrolase | H2O + dGTP(3-) ⇌ H(+) + triphosphate(4-) + 2'-deoxyguanosine | intracellular | 3.1.5.1 | CLH_0879 | -
MNXR1527_i: ATP:deoxyguanosine 5'-phosphotransferase | H(+) + dGMP(2-) + ADP ⇌ ATP + 2'-deoxyguanosine | intracellular | 2.7.1.113, 2.7.1.74 | CLH_2744 or MetaCyc_GHKO_1823_MONOMER | -
MNXR3894_i: 2'-Deoxyguanosine 5'-triphosphate diphosphohydrolase | H2O + dGTP(3-) ⇌ H(+) + diphosphate(3-) + dGMP(2-) | intracellular | 3.5.4.25, 3.6.1.-, 3.6.1.19, 3.6.1.23, 3.6.1.55, 3.6.1.56 | CLH_0404 | -
MNXR55597_i: 5-phosphoribosylamine:diphosphate phospho-alpha-D-ribosyltransferase (glutamate-amidating) | H2O + L-glutamine zwitterion + 5-phosphoribosyl diphosphate ⇌ diphosphate(3-) + 5-phosphonato-D-ribosylaminium(1-) + L-glutamate | intracellular | 2.4.2.14 | CLH_1040 or MetaCyc_GHKO_1036_MONOMER | -
MNXR32727_i: Xanthosine-5'-phosphate:L-glutamine amido-ligase (AMP-forming) | H2O + 5'-xanthylate(2-) + ATP + L-glutamine zwitterion ⇌ 2 H(+) + diphosphate(3-) + GMP(3-) + AMP + L-glutamate | intracellular | 6.3.4.1, 6.3.5.2 | CLH_0377 or MetaCyc_GHKO_375_MONOMER | -
MNXR55855_i: 5'-Phosphoribosylformylglycinamide:L-glutamine amido-ligase (ADP-forming) | H2O + ATP + L-glutamine zwitterion + N(2)-formyl-N(1)-(5-phospho-D-ribosyl)glycinamide(2-) ⇌ H(+) + 2-(Formamido)-N1-(5-prime-phosphoribosyl)acetamidine + ADP + L-glutamate + phosphate | intracellular | 6.3.5.3 | CLH_1037 or MetaCyc_GHKO_1033_MONOMER | -
MNXR55853_i: 2-(Formamido)-N1-(5-phosphoribosyl)acetamidine cyclo-ligase (ADP-forming) | H(+) + ATP + 2-(Formamido)-N1-(5-prime-phosphoribosyl)acetamidine ⇌ H(+) + 5-amino-1-(5-phosphonato-D-ribosyl)imidazol-3-ium + ADP + phosphate | intracellular | 6.3.3.1 | CLH_1041 or MetaCyc_GHKO_1037_MONOMER | -
MNXR590_i: 5-amino-1-(5-phospho-D-ribosyl)imidazole:carbon-dioxide ligase (ADP-forming) | 2 H(+) + 5-carboxylatoamino-1-(5-O-phosphonato-D-ribosyl)imidazole(3-) + ADP + phosphate ⇌ ATP + 5-amino-1-(5-phosphonato-D-ribosyl)imidazol-3-ium + bicarbonate | intracellular | 6.3.4.18 | - | -
MNXR592_i: 1-(5-phospho-D-ribosyl)-5-amino-4-imidazolecarboxylate carboxy-lyase | 2 H(+) + 5-amino-1-(5-phosphonato-D-ribosyl)imidazole-4-carboxylate ⇌ CO(2) + 5-amino-1-(5-phosphonato-D-ribosyl)imidazol-3-ium | intracellular | 4.1.1.21 | MetaCyc_GHKO_1034_MONOMER | -
MNXR1064_i: ATP:carbamate phosphotransferase | 2 H(+) + carbamoyl phosphate(2-) + ADP ⇌ CO(2) + NH4(+) + ATP | intracellular | 2.7.2.2 | CLH_0585 or MetaCyc_GHKO_581_MONOMER | -
MNXR56368_i: R04732 | H(+) + CO(2) + 4-aminoimidazole ⇌ H(+) + 5-Amino-4-imidazole carboxylate | intracellular | 4.1.1.- | - | -
MNXR56136_i: R04857 | H(+) + H(+) + H2O + 4-ureido-5-imidazole carboxylate ⇌ CO(2) + NH4(+) + 5-Amino-4-imidazole carboxylate | intracellular | 3.5.3.- | - | -
MNXR473_i: Adenine aminohydrolase | H(+) + adenine + H2O ⇌ NH4(+) + hypoxanthine | intracellular | 3.5.4.2 | CLH_1323 or MetaCyc_GHKO_1319_MONOMER | -
MNXR4527_i: Deoxyinosine:orthophosphate ribosyltransferase | hypoxanthine + 2-deoxy-alpha-D-ribose 1-phosphate(2-) ⇌ phosphate + 2'-deoxyinosine | intracellular | 2.4.2.1, 2.4.2.4 | CLH_1498 or CLH_1894 or CLH_2721 or MetaCyc_GHKO_2222_MONOMER | -
MNXR1403_i: Deoxyadenosine aminohydrolase | H(+) + H2O + 2'-deoxyadenosine ⇌ NH4(+) + 2'-deoxyinosine | intracellular | 3.5.4.17, 3.5.4.4 | - | -
MNXR2788_i: Xanthosine-5'-phosphate:ammonia ligase (AMP-forming) | 2 H(+) + diphosphate(3-) + GMP(3-) + AMP ⇌ NH4(+) + 5'-xanthylate(2-) + ATP | intracellular | 6.3.4.1, 6.3.5.2 | CLH_0377 or MetaCyc_GHKO_375_MONOMER | -
MNXR466_i: Adenosine aminohydrolase | H(+) + H2O + adenosine ⇌ NH4(+) + inosine | intracellular | 3.5.4.4 | - | -
MNXR3873_i: Inosine 5'-monophosphate phosphohydrolase | inosine + phosphate ⇌ IMP(2-) + H2O | intracellular | 3.1.3.1, 3.1.3.31, 3.1.3.5 | CLH_2744 or MetaCyc_GHKO_2353_MONOMER | -
MNXR54990_i: IMP:L-aspartate ligase (GDP-forming) | H(+) + IMP(2-) + L-aspartate(1-) + GTP ⇌ 2 H(+) + GDP(2-) + N(6)-(1,2-dicarboxylatoethyl)-AMP(4-) + phosphate | intracellular | 6.3.4.4 | CLH_3370 or MetaCyc_GHKO_3352_MONOMER | -
MNXR514_i: N6-(1,2-dicarboxyethyl)AMP AMP-lyase (fumarate-forming) | AMP + fumarate(2-) ⇌ N(6)-(1,2-dicarboxylatoethyl)-AMP(4-) | intracellular | 4.3.2.2 | CLH_1243 or MetaCyc_GHKO_1239_MONOMER | -
MNXR55568_i: ATP:GMP phosphotransferase | H(+) + GMP(3-) + ATP ⇌ GDP(2-) + ADP | intracellular | 2.7.4.8 | CLH_1162 or MetaCyc_GHKO_1158_MONOMER | -
MNXR59154_i: polyribonucleotide:phosphate guanylyltransferase | A 3'-phosphopolynucleotide + phosphate ⇌ GDP(2-) + A 3'-phosphopolynucleotide | intracellular | 2.7.7.8 | CLH_1230 | -
MNXR59152_i: polyribonucleotide:phosphate adenylyltransferase | A 3'-phosphopolynucleotide + phosphate ⇌ A 3'-phosphopolynucleotide + ADP | intracellular | 2.7.7.8 | CLH_1230 | -
MNXR59150_i: ATP:polynucleotide adenylyltransferase | ATP + A 3'-phosphopolynucleotide ⇌ diphosphate(3-) + A 3'-phosphopolynucleotide | intracellular | 2.7.7.19, 2.7.7.48, 2.7.7.6 | CLH_0230 or CLH_0231 or CLH_0266 or CLH_1163 | -
MNXR59156_i: GTP:RNA guanylyltransferase (DNA-directed) | A 3'-phosphopolynucleotide + GTP ⇌ diphosphate(3-) + A 3'-phosphopolynucleotide | intracellular | 2.7.7.48, 2.7.7.6 | CLH_0230 or CLH_0231 or CLH_0266 or CLH_1163 | -
MNXR485_i: ATP diphosphate-lyase (cyclizing; 3',5'-cyclic-AMP-forming) | ATP ⇌ diphosphate(3-) + 3',5'-cyclic AMP(1-) | intracellular | 4.6.1.1 | CLH_2874 or MetaCyc_GHKO_2865_MONOMER | -
MNXR14582_i: Deoxyadenosine 5'-triphosphate:DNA deoxynucleotidyltransferase (DNA-directed) | diphosphate(3-) + DNA ⇌ dATP + DNA | intracellular | 2.7.7.7 | CLH_0002 or CLH_0198 or CLH_0849 or CLH_1219 or CLH_1583 or CLH_2336 or CLH_2397 or CLH_3088 or CLH_3226 | -
MNXR4645_i: 2'-Deoxyadenosine 5'-triphosphate:oxydized-thioredoxin 2'-oxidoreductase | thioredoxin + ATP ⇌ thioredoxin disulfide + H2O + dATP | intracellular | 1.17.4.2 | CLH_0111 | -
MNXR55765_i: ATP:dADP phosphotransferase | ATP + dADP ⇌ dATP + ADP | intracellular | 2.7.4.6 | CLH_0927 or CLH_0542 or CLH_2569 or CLH_3086 or MetaCyc_GHKO_923_MONOMER | -
MNXR59224_i: dATP:pyruvate 2-O-phosphotransferase | pyruvate + dATP ⇌ H(+) + dADP + phosphoenolpyruvate | intracellular | 2.7.1.40 | CLH_0542 or CLH_2569 or CLH_3086 or CLH_0927 | -
MNXR55886_i: 2'-Deoxyadenosine 5'-diphosphate:oxidized-thioredoxin 2'-oxidoreductase | thioredoxin + ADP ⇌ thioredoxin disulfide + H2O + dADP | intracellular | 1.17.4.1 | CLH_0284 or CLH_0285 or MetaCyc_GHKO_282_MONOMER or MetaCyc_GHKO_283_MONOMER | -
MNXR55198_i: ATP:dAMP phosphotransferase | dADP + ADP ⇌ ATP + dAMP | intracellular | 2.7.4.11, 2.7.4.3 | CLH_0258 or CLH_2146 | -
MNXR3879_i: 2'-Deoxyadenosine 5'-monophosphate phosphohydrolase | H2O + dAMP ⇌ 2'-deoxyadenosine + phosphate | intracellular | 3.1.3.5 | CLH_2744 | -
MNXR4523_i: Deoxyadenosine:orthophosphate ribosyltransferase | adenine + 2-deoxy-alpha-D-ribose 1-phosphate(2-) ⇌ 2'-deoxyadenosine + phosphate | intracellular | 2.4.2.1, 2.4.2.4 | CLH_1498 or CLH_1894 or CLH_2721 or MetaCyc_GHKO_2222_MONOMER | -
MNXR1405_i: ATP:deoxyadenosine 5'-phosphotransferase | H(+) + dAMP + ADP ⇌ ATP + 2'-deoxyadenosine | intracellular | 2.7.1.74, 2.7.1.76 | CLH_2744 | -
MNXR4647_i: 2'-Deoxyguanosine 5'-triphosphate:oxydized-thioredoxin 2'-oxidoreductase | thioredoxin + GTP ⇌ thioredoxin disulfide + H2O + dGTP(3-) | intracellular | 1.17.4.2 | CLH_0111 | -
MNXR55762_i: ATP:dGDP phosphotransferase | H(+) + ATP + dGDP ⇌ dGTP(3-) + ADP | intracellular | 2.7.4.6 | CLH_0927 or CLH_0542 or CLH_2569 or CLH_3086 or MetaCyc_GHKO_923_MONOMER | -
MNXR14583_i: Deoxyguanosine 5'-triphosphate:DNA deoxynucleotidyltransferase (DNA-directed) | diphosphate(3-) + DNA ⇌ dGTP(3-) + DNA | intracellular | 2.7.7.7 | CLH_0002 or CLH_0198 or CLH_0849 or CLH_1219 or CLH_1583 or CLH_2336 or CLH_2397 or CLH_3088 or CLH_3226 | -
MNXR59293_i: dGTP:pyruvate 2-O-phosphotransferase | pyruvate + dGTP(3-) ⇌ H(+) + dGDP + phosphoenolpyruvate | intracellular | 2.7.1.40 | CLH_0542 or CLH_2569 or CLH_3086 or CLH_0927 | -
MNXR54984_i: AMP:diphosphate phospho-D-ribosyltransferase | adenine + 5-phosphoribosyl diphosphate ⇌ diphosphate(3-) + AMP | intracellular | 2.4.2.7, 2.4.2.8 | CLH_0964 or MetaCyc_GHKO_960_MONOMER | -
MNXR55640_i: IMP:diphosphate phospho-D-ribosyltransferase | hypoxanthine + 5-phosphoribosyl diphosphate ⇌ diphosphate(3-) + IMP(2-) | intracellular | 2.4.2.8 | CLH_0164 or CLH_0938 or MetaCyc_GHKO_163_MONOMER or MetaCyc_GHKO_934_MONOMER | -
MNXR3100_i: IMP:NAD+ oxidoreductase | H(+) + NADH(2-) + 5'-xanthylate(2-) ⇌ IMP(2-) + H2O + NAD(+) | intracellular | 1.1.1.205 | CLH_0376 or MetaCyc_GHKO_374_MONOMER | -
MNXR3904_i: Inosine 5'-triphosphate pyrophosphohydrolase | H2O + ITP(3-) ⇌ H(+) + diphosphate(3-) + IMP(2-) | intracellular | 3.6.1.-, 3.6.1.19, 3.6.1.8 | CLH_0404 | -
MNXR3099_i: IMP 1,2-hydrolase (decyclizing) | IMP(2-) + H2O ⇌ 5-formamido-1-(5-phospho-D-ribosyl)imidazole-4-carboxamide(2-) | intracellular | 2.1.2.3, 3.5.4.10 | CLH_1043 or MetaCyc_GHKO_1039_MONOMER | -
MNXR588_i: 10-Formyltetrahydrofolate:5'-phosphoribosyl-5-amino-4-imidazolecarboxamide formyltransferase | 10-formyltetrahydrofolate(2-) + 5-amino-1-(5-phospho-D-ribosyl)imidazole-4-carboxamide(2-) ⇌ 5-formamido-1-(5-phospho-D-ribosyl)imidazole-4-carboxamide(2-) + (6S)-5,6,7,8-tetrahydrofolate | intracellular | 2.1.2.3 | CLH_1043 or CLH_0166 or CLH_1042 or MetaCyc_GHKO_1039_MONOMER | -
MNXR589_i: 5-formaminoimidazole-4-carboxamide-1-beta-D-ribofuranosyl 5'-monophosphate synthetase | ATP + 5-amino-1-(5-phospho-D-ribosyl)imidazole-4-carboxamide(2-) + formate ⇌ 5-formamido-1-(5-phospho-D-ribosyl)imidazole-4-carboxamide(2-) + ADP + phosphate | intracellular | 6.3.4.- | CLH_1043 | -
MNXR2551_i: 10-Formyltetrahydrofolate:5'-phosphoribosylglycinamide formyltransferase | H(+) + N(2)-formyl-N(1)-(5-phospho-D-ribosyl)glycinamide(2-) + (6S)-5,6,7,8-tetrahydrofolate ⇌ 10-formyltetrahydrofolate(2-) + N(1)-(5-phospho-D-ribosyl)glycinamide(1-) | intracellular | 2.1.2.2 | CLH_1042 or CLH_0166 or CLH_1043 or MetaCyc_GHKO_1038_MONOMER | -
MNXR4421_i: 5-Phospho-D-ribosylamine:glycine ligase (ADP-forming) | H(+) + N(1)-(5-phospho-D-ribosyl)glycinamide(1-) + ADP + phosphate ⇌ glycine + ATP + 5-phosphonato-D-ribosylaminium(1-) | intracellular | 6.3.4.13 | CLH_1044 or MetaCyc_GHKO_1040_MONOMER | -
MNXR6198_i: 5-Formiminotetrahydrofolate:glycine N-formiminotransferase | glycine + 5-formimidoyltetrahydrofolate(2-) ⇌ N-formimidoylglycine zwitterion + (6S)-5,6,7,8-tetrahydrofolate | intracellular | 2.1.2.4 | MetaCyc_GHKO_3182_MONOMER | -
MNXR56494_i: 5'-Inosinate phosphoribohydrolase | hypoxanthine + D-ribose 5-phosphate ⇌ IMP(2-) + H2O | intracellular | 3.2.2.12 | CLH_0164 or CLH_0938 | -
MNXR56050_i: XMP:pyrophosphate phosphoribosyltransferase | 9H-xanthine + 5-phosphoribosyl diphosphate ⇌ diphosphate(3-) + 5'-xanthylate(2-) | intracellular | 2.4.2.22, 2.4.2.8 | CLH_0164 or CLH_0938 or CLH_1899 or MetaCyc_GHKO_1891_MONOMER | -
MNXR55611_i: GMP:diphosphate 5-phospho-alpha-D-ribosyltransferase | guanine + 5-phosphoribosyl diphosphate ⇌ diphosphate(3-) + GMP(3-) | intracellular | 2.4.2.22, 2.4.2.7, 2.4.2.8 | CLH_0164 or CLH_0938 or CLH_1899 or CLH_0964 or MetaCyc_GHKO_163_MONOMER or MetaCyc_GHKO_934_MONOMER | -
MNXR3882_i: Guanosine 5'-monophosphate phosphohydrolase | guanosine + phosphate ⇌ GMP(3-) + H2O | intracellular | 3.1.3.1, 3.1.3.2, 3.1.3.25, 3.1.3.31, 3.1.3.5, 3.1.3.6, 3.6.1.11 | CLH_2744 or MetaCyc_GHKO_2353_MONOMER | -
MNXR3897_i: GTP diphosphohydrolase (diphosphate-forming) | H2O + GTP ⇌ H(+) + diphosphate(3-) + GMP(3-) | intracellular | 3.5.4.25, 3.6.1.19, 3.6.1.55, 3.6.1.8, 3.6.1.9 | CLH_0404 | -
MNXR3896_i: XTP pyrophosphohydrolase | H(+) + diphosphate(3-) + 5'-xanthylate(2-) ⇌ XTP(3-) + H2O | intracellular | 3.6.1.-, 3.6.1.19 | CLH_0404 | -
MNXR55792_i: 2'-Deoxyinosine-5'-triphosphate pyrophosphohydrolase | dITP + H2O ⇌ H(+) + diphosphate(3-) + dIMP | intracellular | 3.6.1.-, 3.6.1.19 | CLH_0404 | -
MNXR2843_i: GTP diphosphate-lyase (cyclizing; 3',5'-cyclic-GMP-forming) | diphosphate(3-) + 3',5'-cyclic GMP(1-) ⇌ GTP | intracellular | 4.6.1.1, 4.6.1.2 | CLH_2874 | -
MNXR54985_i: 1-(5'-Phosphoribosyl)-5-amino-4-imidazolecarboxamide:pyrophosphate phosphoribosyltransferase | 5-phosphoribosyl diphosphate + 5-amino-4-imidazolecarboxyamide ⇌ diphosphate(3-) + 5-amino-1-(5-phospho-D-ribosyl)imidazole-4-carboxamide(2-) | intracellular | 2.4.2.7 | CLH_0964 | -
MNXR515_i: 1-(5'-Phosphoribosyl)-5-amino-4-(N-succinocarboxamide)-imidazole AMP-lyase | (2S)-2-[5-amino-1-(5-O-phosphonato-beta-D-ribosyl)imidazole-4-carboxamido]succinate ⇌ 5-amino-1-(5-phospho-D-ribosyl)imidazole-4-carboxamide(2-) + fumarate(2-) | intracellular | 4.3.2.2 | CLH_1243 or MetaCyc_GHKO_1239_MONOMER | -
MNXR55843_i: guanosine-3',5'-bis(diphosphate) 3'-diphosphohydrolase | H(+) + guanosine 3',5'-bis(diphosphate) + H2O ⇌ diphosphate(3-) + GDP(2-) | intracellular | 3.1.7.2 | MetaCyc_GHKO_961_MONOMER | -
MNXR55757_i: ATP:GDP phosphotransferase | H(+) + GTP + ADP ⇌ ATP + GDP(2-) | intracellular | 2.7.4.6, 2.7.4.8 | CLH_0927 or CLH_0542 or CLH_2569 or CLH_3086 or MetaCyc_GHKO_923_MONOMER | -
MNXR55786_i: GTP phosphohydrolase | H(+) + H2O + GTP ⇌ H(+) + GDP(2-) + phosphate | intracellular | 3.6.1.15, 3.6.1.3, 3.6.1.5, 3.6.5.-, 3.6.5.1, 3.6.5.2, 3.6.5.3, 3.6.5.4, 3.6.5.5, 3.6.5.6, 3.6.5.n1 | MetaCyc_GHKO_561_MONOMER or MetaCyc_GHKO_1502_MONOMER | -
MNXR4764_i: ATP:sulfate adenylyltransferase | H(+) + ATP + sulfate ⇌ diphosphate(3-) + adenosine 5'-phosphosulfate | intracellular | 2.7.7.4 | - | -
MNXR3872_i: Xanthosine 5'-phosphate phosphohydrolase | H2O + 5'-xanthylate(2-) ⇌ xanthosine + phosphate | intracellular | 3.1.3.5 | CLH_2744 or MetaCyc_GHKO_2353_MONOMER | -
MNXR4528_i: Xanthosine:orthophosphate ribosyltransferase | 9H-xanthine + alpha-D-ribose 1-phosphate(2-) ⇌ xanthosine + phosphate | intracellular | 2.4.2.-, 2.4.2.1 | CLH_1498 or CLH_1894 or CLH_2721 or MetaCyc_GHKO_2222_MONOMER or MetaCyc_GHKO_1493_MONOMER or MetaCyc_GHKO_1886_MONOMER or MetaCyc_GHKO_2712_MONOMER | -
MNXR56361_i: Xanthosine ribohydrolase | H2O + xanthosine ⇌ 9H-xanthine + beta-D-ribose | intracellular | 3.2.2.1 | CLH_2769 | -
MNXR56080_i: Adenosine ribohydrolase | H2O + adenosine ⇌ adenine + beta-D-ribose | intracellular | 3.2.2.1, 3.2.2.7, 3.2.2.8 | CLH_2769 or CLH_1498 or CLH_1894 or CLH_2721 | -
MNXR56144_i: Inosine ribohydrolase | H2O + inosine ⇌ hypoxanthine + beta-D-ribose | intracellular | 3.2.2.1, 3.2.2.2, 3.2.2.8 | CLH_2769 | -
MNXR56161_i: Guanosine ribohydrolase | H2O + guanosine ⇌ guanine + beta-D-ribose | intracellular | 3.2.2.1, 3.2.2.2, 3.2.2.8 | CLH_2769 | -
MNXR4524_i: guanosine:phosphate alpha-D-ribosyltransferase | guanine + alpha-D-ribose 1-phosphate(2-) ⇌ guanosine + phosphate | intracellular | 2.4.2.1, 2.4.2.15 | CLH_1498 or CLH_1894 or CLH_2721 or MetaCyc_GHKO_1493_MONOMER or MetaCyc_GHKO_1886_MONOMER or MetaCyc_GHKO_2712_MONOMER | -
MNXR2844_i: Guanine aminohydrolase | H(+) + H2O + guanine ⇌ NH4(+) + 9H-xanthine | intracellular | 3.5.4.3 | MetaCyc_GHKO_592_MONOMER | -
MNXR3054_i: hypoxanthine:NAD+ oxidoreductase | H2O + hypoxanthine + NAD(+) ⇌ H(+) + NADH(2-) + 9H-xanthine | intracellular | 1.1.1.204, 1.17.1.4 | CLH_0597 or CLH_0598 or MetaCyc_GHKO_594_MONOMER | -
MNXR5348_i: xanthine:NAD+ oxidoreductase | H(+) + NADH(2-) + 7,9-dihydro-1H-purine-2,6,8(3H)-trione ⇌ 9H-xanthine + H2O + NAD(+) | intracellular | 1.1.1.204, 1.17.1.4 | CLH_0597 or CLH_0598 | -
MNXR5351_i: Hypoxanthine:oxygen oxidoreductase | H2O + hypoxanthine + dioxygen ⇌ 9H-xanthine + hydrogen peroxide | intracellular | 1.17.1.4, 1.17.3.2, 1.2.3.11 | CLH_0597 or CLH_0598 | -
MNXR5352_i: Xanthine:oxygen oxidoreductase | hydrogen peroxide + 7,9-dihydro-1H-purine-2,6,8(3H)-trione ⇌ 9H-xanthine + H2O + dioxygen | intracellular | 1.17.3.2 | CLH_0597 or CLH_0598 | -
MNXR56288_i: R02141 | H(+) + 4-ureido-5-imidazole carboxylate ⇌ 9H-xanthine + H2O | intracellular | 3.5.2.- | - | -
MNXR4526_i: inosine:phosphate alpha-D-ribosyltransferase | hypoxanthine + alpha-D-ribose 1-phosphate(2-) ⇌ inosine + phosphate | intracellular | 2.4.2.1, 2.4.2.15, 2.4.2.44 | CLH_1498 or CLH_1894 or CLH_2721 or MetaCyc_GHKO_2222_MONOMER | -
MNXR4522_i: Adenosine:phosphate alpha-D-ribosyltransferase | adenosine + phosphate ⇌ adenine + alpha-D-ribose 1-phosphate(2-) | intracellular | 2.4.2.1, 2.4.2.28 | CLH_1498 or CLH_1894 or CLH_2721 or CLH_2769 or MetaCyc_GHKO_2222_MONOMER | -
MNXR55844_i: D-Ribose 1,5-phosphomutase | alpha-D-ribose 1-phosphate(2-) ⇌ D-ribose 5-phosphate | intracellular | 5.4.2.2, 5.4.2.7 | CLH_1495 or CLH_2229 or MetaCyc_GHKO_1490_MONOMER | -
MNXR55861_i: ATP:D-ribose-5-phosphate diphosphotransferase | H(+) + AMP + 5-phosphoribosyl diphosphate ⇌ ATP + D-ribose 5-phosphate | intracellular | 2.7.6.1 | CLH_0141 or CLH_2023 or MetaCyc_GHKO_2015_MONOMER or MetaCyc_GHKO_140_MONOMER | -
MNXR54983_i: ADP-ribose ribophosphohydrolase | H2O + ADP-D-ribose ⇌ 2 H(+) + AMP + D-ribose 5-phosphate | intracellular | 3.6.1.-, 3.6.1.13, 3.6.1.21, 3.6.1.53 | CLH_1262 | -
MNXR4425_i: 1-(5-Phosphoribosyl)-5-amino-4-carboxyimidazole:L-aspartate ligase (ADP-forming) | H(+) + (2S)-2-[5-amino-1-(5-O-phosphonato-beta-D-ribosyl)imidazole-4-carboxamido]succinate + ADP + phosphate ⇌ ATP + L-aspartate(1-) + 5-amino-1-(5-phosphonato-D-ribosyl)imidazole-4-carboxylate | intracellular | 6.3.2.6 | CLH_1039 or MetaCyc_GHKO_1035_MONOMER | -
MNXR591_i: 5-carboxyamino-1-(5-phospho-D-ribosyl)imidazole carboxymutase | 5-amino-1-(5-phosphonato-D-ribosyl)imidazole-4-carboxylate ⇌ 5-carboxylatoamino-1-(5-O-phosphonato-D-ribosyl)imidazole(3-) | intracellular | 5.4.99.18 | CLH_1038 or MetaCyc_GHKO_1034_MONOMER | -
MNXR883_i: ATP:ADP phosphatransferase | ATP + ADP ⇌ ATP + ADP | intracellular | 2.4.2.12, 2.7.4.6, 3.6.4.10 | CLH_0927 or CLH_0542 or CLH_2569 or CLH_3086 | -
MNXR479_i: ATP:AMP phosphotransferase | AMP + ATP ⇌ 2 ADP | intracellular | 2.7.4.3 | CLH_0258 or CLH_2146 or MetaCyc_GHKO_256_MONOMER | -
MNXR486_i: ATP:adenosine 5'-phosphotransferase | H(+) + AMP + ADP ⇌ adenosine + ATP | intracellular | 2.7.1.20, 2.7.1.74 | CLH_3246 or CLH_2744 | -
MNXR3880_i: Adenosine 5'-monophosphate phosphohydrolase | adenosine + phosphate ⇌ AMP + H2O | intracellular | 3.1.3.1, 3.1.3.2, 3.1.3.31, 3.1.3.5, 3.1.3.6, 3.6.1.11, 3.6.1.5, 3.6.1.9 | CLH_2744 or CLH_3246 or MetaCyc_GHKO_2353_MONOMER | -
MNXR55766_i: ATP:IDP phosphotransferase | H(+) + ATP + IDP ⇌ ITP(3-) + ADP | intracellular | 2.7.4.6 | CLH_0927 | -
MNXR55609_i: guanosine 3'-diphosphate 5'-triphosphate 5'-phosphohydrolase | 2 H(+) + guanosine 3',5'-bis(diphosphate) + phosphate ⇌ H(+) + guanosine 3'-diphosphate 5'-triphosphate + H2O | intracellular | 3.6.1.11, 3.6.1.40 | CLH_2329 or MetaCyc_GHKO_2321_MONOMER | -
MNXR55610_i: ATP:GTP 3'-diphosphotransferase | H(+) + AMP + guanosine 3'-diphosphate 5'-triphosphate ⇌ ATP + GTP | intracellular | 2.7.6.5 | CLH_0965 or CLH_2906 or MetaCyc_GHKO_1476_MONOMER or MetaCyc_GHKO_1882_MONOMER or MetaCyc_GHKO_961_MONOMER | -
MNXR37_i: 2',3'-Cyclic GMP 3'-nucleotidohydrolase | H2O + 2',3'-cyclic GMP ⇌ H(+) + 3'-GMP | intracellular | 3.1.4.16 | CLH_0076 or CLH_1664 or CLH_2745 | -
MNXR36_i: 2',3'-Cyclic AMP 3'-nucleotidohydrolase | H2O + 2',3'-cyclic AMP ⇌ H(+) + 3'-AMP | intracellular | 3.1.4.16 | CLH_0076 or CLH_1664 or CLH_2745 | -
MNXR55758_i: ATP:dIDP phosphotransferase | dIDP + ATP ⇌ dITP + ADP | intracellular | 2.7.4.6 | CLH_0927 | -
MNXR892_i: ATP phosphohydrolase | H2O + ATP ⇌ H(+) + ADP + phosphate | intracellular | 3.6.3.6 | CLH_0592 or CLH_2587 or CLH_2588 or CLH_2589 or CLH_2590 or CLH_2591 or CLH_2592 or CLH_2593 or CLH_2594 or CLH_2595 or MetaCyc_GHKO_1340_MONOMER or MetaCyc_GHKO_1413_MONOMER or MetaCyc_GHKO_1420_MONOMER or MetaCyc_GHKO_2895_MONOMER | -
MNXR4001_i: Carbamoyl-phosphate:oxamate carbamoyltransferase | oxalurate + phosphate ⇌ carbamoyl phosphate(2-) + oxamate | intracellular | 2.1.3.5 | - | -
MNXR6856_i: (S)-Ureidoglycolate:NADP+ oxidoreductase | H(+) + oxalurate + NADPH ⇌ (-)-ureidoglycolate + NADP(+) | intracellular | 1.1.1.154 | - | -

Genes: CLH_0542, CLH_2569, CLH_3086, CLH_0927, MetaCyc_GHKO_538_MONOMER, MetaCyc_GHKO_2561_MONOMER, MetaCyc_GHKO_3077_MONOMER, CLH_0141, CLH_2023, MetaCyc_GHKO_2015_MONOMER, MetaCyc_GHKO_140_MONOMER, CLH_1495, CLH_2229, MetaCyc_GHKO_1490_MONOMER, CLH_0284, CLH_0285, CLH_1040, MetaCyc_GHKO_1036_MONOMER, CLH_1044, MetaCyc_GHKO_1040_MONOMER, CLH_1042, CLH_0166, CLH_1043, MetaCyc_GHKO_1038_MONOMER, CLH_1041, MetaCyc_GHKO_1037_MONOMER, MetaCyc_GHKO_1039_MONOMER, CLH_1243, MetaCyc_GHKO_1239_MONOMER, CLH_1039, MetaCyc_GHKO_1035_MONOMER, CLH_1230, CLH_2874, MetaCyc_GHKO_2865_MONOMER, CLH_0230, CLH_0231, CLH_0266, CLH_1163, CLH_0111, CLH_0002, CLH_0198, CLH_0849, CLH_1219, CLH_1583, CLH_2336, CLH_2397, CLH_3088, CLH_3226, MetaCyc_GHKO_923_MONOMER, MetaCyc_GHKO_282_MONOMER, MetaCyc_GHKO_283_MONOMER, CLH_0258, CLH_2146, MetaCyc_GHKO_256_MONOMER, CLH_3370, MetaCyc_GHKO_3352_MONOMER, CLH_2744, CLH_3246, MetaCyc_GHKO_2353_MONOMER, CLH_0964, MetaCyc_GHKO_960_MONOMER, CLH_1498, CLH_1894, CLH_2721, MetaCyc_GHKO_2222_MONOMER, MetaCyc_GHKO_1493_MONOMER, MetaCyc_GHKO_1886_MONOMER, MetaCyc_GHKO_2712_MONOMER, CLH_2769, CLH_1323, MetaCyc_GHKO_1319_MONOMER, CLH_0376, MetaCyc_GHKO_374_MONOMER, CLH_0377, MetaCyc_GHKO_375_MONOMER, CLH_0164, CLH_0938, MetaCyc_GHKO_163_MONOMER, MetaCyc_GHKO_934_MONOMER, CLH_1899, MetaCyc_GHKO_1891_MONOMER, CLH_1162, MetaCyc_GHKO_1158_MONOMER, CLH_2329, MetaCyc_GHKO_2321_MONOMER, CLH_0965, CLH_2906, MetaCyc_GHKO_1476_MONOMER, MetaCyc_GHKO_1882_MONOMER, MetaCyc_GHKO_961_MONOMER, CLH_0597, CLH_0598, MetaCyc_GHKO_594_MONOMER, CLH_1037, MetaCyc_GHKO_1033_MONOMER, CLH_0404, CLH_0076, CLH_1664, CLH_2745, CLH_0879, CLH_1262, CLH_0592, CLH_2587, CLH_2588, CLH_2589, CLH_2590, CLH_2591, CLH_2592, CLH_2593, CLH_2594, CLH_2595, MetaCyc_GHKO_1340_MONOMER, MetaCyc_GHKO_1413_MONOMER, MetaCyc_GHKO_1420_MONOMER, MetaCyc_GHKO_2895_MONOMER, CLH_0585, MetaCyc_GHKO_581_MONOMER, CLH_1038, MetaCyc_GHKO_1034_MONOMER, MetaCyc_GHKO_1823_MONOMER, MetaCyc_GHKO_561_MONOMER, MetaCyc_GHKO_1502_MONOMER, MetaCyc_GHKO_3182_MONOMER, MetaCyc_GHKO_592_MONOMER